Pathway: Biosynthesis of cofactors - Nocardioides faecalis
KEGG pathway nfc01240
Organism: Nocardioides faecalis (Prokaryotes > Bacteria > Actinomycetota > Nocardioides)
The steps and any description are KEGG's general ones. This genome's genes are matched to them by orthology.
Class: Pathway map

[Heme biosynthesis, bacteria, glutamyl-tRNA => coproporphyrin III => heme (module M00926, complete in this genome)]
1) L-Glutamyl-tRNA(Glu) => (S)-4-Amino-5-oxopentanoate. L-Glutamyl-tRNA(Glu) + NADPH + H+ <=> (S)-4-Amino-5-oxopentanoate + tRNA(Glu) + NADP+ (R04109, EC 1.2.1.70). Catalysed by glutamyl-tRNA reductase: KG111_01920.
2) (S)-4-Amino-5-oxopentanoate => 5-Aminolevulinate. 5-Aminolevulinate <=> (S)-4-Amino-5-oxopentanoate (R02272, EC 5.4.3.8). Catalysed by glutamate-1-semialdehyde 2,1-aminomutase: hemL (KG111_01955).
3) 5-Aminolevulinate => Porphobilinogen. 2 5-Aminolevulinate <=> Porphobilinogen + 2 H2O (R00036, EC 4.2.1.24). Catalysed by porphobilinogen synthase: hemB (KG111_01945).
4) Porphobilinogen => Hydroxymethylbilane. 4 Porphobilinogen + H2O <=> Hydroxymethylbilane + 4 Ammonia (R00084, EC 2.5.1.61). Catalysed by hydroxymethylbilane synthase: hemC (KG111_01925).
5) Hydroxymethylbilane => Uroporphyrinogen III. Hydroxymethylbilane <=> Uroporphyrinogen III + H2O (R03165, EC 4.2.1.75). Catalysed by uroporphyrinogen-III synthase: KG111_00665; uroporphyrinogen III methyltransferase / synthase: KG111_01930.
6) Uroporphyrinogen III => Coproporphyrinogen III. Uroporphyrinogen III <=> Coproporphyrinogen III + 4 CO2 (R03197, EC 4.1.1.37). Catalysed by uroporphyrinogen decarboxylase: hemE (KG111_03375).
7) Coproporphyrinogen III => Coproporphyrin III. Coproporphyrinogen III + 3 Oxygen <=> Coproporphyrin III + 3 Hydrogen peroxide (R04178, EC 1.3.3.15). Catalysed by protoporphyrinogen/coproporphyrinogen III oxidase: KG111_03395.
8) Coproporphyrin III => Fe-coproporphyrin III. Fe-coproporphyrin III + 2 H+ <=> Coproporphyrin III + Fe2+ (R11329, EC 4.99.1.9). Catalysed by protoporphyrin/coproporphyrin ferrochelatase: KG111_10410.
9) Fe-coproporphyrin III => Heme. Fe-coproporphyrin III + 2 Hydrogen peroxide <=> Heme + 2 CO2 + 4 H2O (R11522, EC 1.3.98.5). Catalysed by hydrogen peroxide-dependent heme synthase: KG111_03400.

[Siroheme biosynthesis, glutamyl-tRNA => siroheme (module M00846, complete in this genome)]
1) L-Glutamyl-tRNA(Glu) => (S)-4-Amino-5-oxopentanoate. Reaction R04109 (KG111_01920), as in step 1 of module M00926.
2) (S)-4-Amino-5-oxopentanoate => 5-Aminolevulinate. Reaction R02272 (hemL), as in step 2 of module M00926.
3) 5-Aminolevulinate => Porphobilinogen. Reaction R00036 (hemB), as in step 3 of module M00926.
4) Porphobilinogen => Hydroxymethylbilane. Reaction R00084 (hemC), as in step 4 of module M00926.
5) Hydroxymethylbilane => Uroporphyrinogen III. Reaction R03165 (KG111_00665, KG111_01930), as in step 5 of module M00926.
6) Uroporphyrinogen III => Precorrin 2. 2 S-Adenosyl-L-methionine + Uroporphyrinogen III <=> 2 S-Adenosyl-L-homocysteine + Precorrin 2 (R03194, EC 2.1.1.107). Catalysed by uroporphyrin-III C-methyltransferase / precorrin-2 dehydrogenase / sirohydrochlorin ferrochelatase: cobA (KG111_09040); uroporphyrinogen III methyltransferase / synthase: KG111_01930.
7) Precorrin 2 => Sirohydrochlorin. Precorrin 2 + NAD+ <=> Sirohydrochlorin + NADH + H+ (R03947, EC 1.3.1.76). Catalysed by uroporphyrin-III C-methyltransferase / precorrin-2 dehydrogenase / sirohydrochlorin ferrochelatase: cobA.
8) Sirohydrochlorin => Siroheme. Siroheme + 2 H+ <=> Fe2+ + Sirohydrochlorin (R02864, EC 4.99.1.4). Catalysed by uroporphyrin-III C-methyltransferase / precorrin-2 dehydrogenase / sirohydrochlorin ferrochelatase: cobA.

[Pyrimidine ribonucleotide biosynthesis, UMP => UDP/UTP,CDP/CTP (module M00052, complete in this genome)]
1) UMP <=> UDP. ATP + UMP <=> ADP + UDP (R00158, EC 2.7.4.22). Catalysed by uridylate kinase: pyrH (KG111_05430).
2) UDP <=> UTP. ATP + UDP <=> ADP + UTP (R00156, EC 2.7.4.6). Catalysed by nucleoside-diphosphate kinase: ndk (KG111_04295).
3) UTP => CTP. ATP + UTP + Ammonia <=> ADP + Orthophosphate + CTP (R00571, EC 6.3.4.2). Catalysed by CTP synthase: KG111_09875. Alternatively: ATP + UTP + L-Glutamine + H2O <=> ADP + Orthophosphate + CTP + L-Glutamate (R00573, EC 6.3.4.2). Catalysed by CTP synthase: KG111_09875.
4) CTP <=> CDP. ATP + CDP <=> ADP + CTP (R00570, EC 2.7.4.6). Catalysed by nucleoside-diphosphate kinase: ndk.

[NAD biosynthesis, aspartate => quinolinate => NAD (module M00115, complete in this genome)]
1) L-Aspartate => Iminoaspartate. L-Aspartate + Oxygen <=> Iminoaspartate + Hydrogen peroxide (R00481, EC 1.4.3.16). Catalysed by L-aspartate oxidase: KG111_01770.
2) Iminoaspartate => Quinolinate. Quinolinate + 2 H2O + Orthophosphate <=> Iminoaspartate + Glycerone phosphate (R04292, EC 2.5.1.72). Catalysed by quinolinate synthase: nadA (KG111_11235).
3) Quinolinate => Nicotinate D-ribonucleotide. Nicotinate D-ribonucleotide + Diphosphate + CO2 <=> Quinolinate + 5-Phospho-alpha-D-ribose 1-diphosphate (R03348, EC 2.4.2.19). Catalysed by nicotinate-nucleotide pyrophosphorylase (carboxylating): nadC (KG111_01775).
4) Nicotinate D-ribonucleotide => Deamino-NAD+. ATP + Nicotinate D-ribonucleotide <=> Diphosphate + Deamino-NAD+ (R03005, EC 2.7.7.18). Catalysed by nicotinate-nucleotide adenylyltransferase: nadD (KG111_05610).
5) Deamino-NAD+ => NAD+. ATP + Deamino-NAD+ + L-Glutamine + H2O <=> AMP + Diphosphate + NAD+ + L-Glutamate (R00257, EC 6.3.5.1). Catalysed by NAD+ synthase (glutamine-hydrolysing): KG111_06640.

[Coenzyme A biosynthesis, pantothenate => CoA (module M00120, complete in this genome)]
1) Pantothenate => D-4'-Phosphopantothenate. ATP + Pantothenate <=> ADP + D-4'-Phosphopantothenate (R03018, EC 2.7.1.33). Catalysed by type I pantothenate kinase: coaA (KG111_14825); type III pantothenate kinase: KG111_01780.
2) D-4'-Phosphopantothenate => (R)-4'-Phosphopantothenoyl-L-cysteine. CTP + D-4'-Phosphopantothenate + L-Cysteine <=> CMP + Diphosphate + (R)-4'-Phosphopantothenoyl-L-cysteine (R04231, EC 6.3.2.5). Catalysed by phosphopantothenoylcysteine decarboxylase / phosphopantothenate---cysteine ligase: KG111_08175.
3) (R)-4'-Phosphopantothenoyl-L-cysteine => Pantetheine 4'-phosphate. (R)-4'-Phosphopantothenoyl-L-cysteine <=> Pantetheine 4'-phosphate + CO2 (R03269, EC 4.1.1.36). Catalysed by phosphopantothenoylcysteine decarboxylase / phosphopantothenate---cysteine ligase: KG111_08175.
4) Pantetheine 4'-phosphate => Dephospho-CoA. ATP + Pantetheine 4'-phosphate <=> Diphosphate + Dephospho-CoA (R03035, EC 2.7.7.3). Catalysed by pantetheine-phosphate adenylyltransferase: coaD (KG111_05205).
5) Dephospho-CoA => CoA. ATP + Dephospho-CoA <=> ADP + CoA (R00130, EC 2.7.1.24). Catalysed by dephospho-CoA kinase: KG111_10465.

[Adenine ribonucleotide biosynthesis, IMP => ADP,ATP (module M00049, complete in this genome)]
1) IMP => N6-(1,2-Dicarboxyethyl)-AMP. GTP + IMP + L-Aspartate <=> GDP + Orthophosphate + N6-(1,2-Dicarboxyethyl)-AMP (R01135, EC 6.3.4.4). Catalysed by adenylosuccinate synthase: KG111_16230.
2) N6-(1,2-Dicarboxyethyl)-AMP => AMP. N6-(1,2-Dicarboxyethyl)-AMP <=> Fumarate + AMP (R01083, EC 4.3.2.2). Catalysed by adenylosuccinate lyase: KG111_16205.
3) AMP => ADP. ATP + AMP <=> 2 ADP (R00127, EC 2.7.4.3). Catalysed by adenylate kinase: KG111_14135.
4) ADP => ATP. ATP + NDP <=> ADP + Nucleoside triphosphate (R00331, EC 2.7.4.6). Catalysed by nucleoside-diphosphate kinase: ndk.

[Lipoic acid biosynthesis, plants and bacteria, octanoyl-ACP => dihydrolipoyl-E2/H (module M00881, complete in this genome)]
1) Octanoyl-[acp] => [Lipoyl-carrier protein E2]-N6-octanoyl-L-lysine. Octanoyl-[acp] + Lipoyl-carrier protein E2 <=> [Lipoyl-carrier protein E2]-N6-octanoyl-L-lysine + Acyl-carrier protein (R12427, EC 2.3.1.181). Catalysed by lipoyl(octanoyl) transferase: lipB (KG111_07290).
2) [Lipoyl-carrier protein E2]-N6-octanoyl-L-lysine => Enzyme N6-(dihydrolipoyl)lysine. [Lipoyl-carrier protein E2]-N6-octanoyl-L-lysine + [Fe-S] cluster scaffold protein carrying a [4Fe-4S]2+ cluster + 2 S-Adenosyl-L-methionine + 2 Reduced [2Fe-2S] ferredoxin + 8 H+ <=> Enzyme N6-(dihydrolipoyl)lysine + [Fe-S] cluster scaffold protein + 2 Hydrogen sulfide + 4 Fe2+ + 2 L-Methionine + 2 5'-Deoxyadenosine + 2 Oxidized [2Fe-2S] ferredoxin (R12423, EC 2.8.1.8). Catalysed by lipoyl synthase: lipA (KG111_07275).
3) From the substrate of step 1: Octanoyl-[acp] => [Glycine cleavage system H]-N6-octanoyl-L-lysine. Octanoyl-[acp] + Glycine cleavage system H <=> [Glycine cleavage system H]-N6-octanoyl-L-lysine + Acyl-carrier protein (R12428, EC 2.3.1.181). Catalysed by lipoyl(octanoyl) transferase: lipB.
4) [Glycine cleavage system H]-N6-octanoyl-L-lysine => Dihydrolipoylprotein. [Glycine cleavage system H]-N6-octanoyl-L-lysine + [Fe-S] cluster scaffold protein carrying a [4Fe-4S]2+ cluster + 2 S-Adenosyl-L-methionine + 2 Reduced [2Fe-2S] ferredoxin + 8 H+ <=> Dihydrolipoylprotein + [Fe-S] cluster scaffold protein + 2 Hydrogen sulfide + 4 Fe2+ + 2 L-Methionine + 2 5'-Deoxyadenosine + 2 Oxidized [2Fe-2S] ferredoxin (R12424, EC 2.8.1.8). Catalysed by lipoyl synthase: lipA.

[Heme biosynthesis, plants and bacteria, glutamate => heme (module M00121, partly present)]
1) L-Glutamate => L-Glutamyl-tRNA(Glu). tRNA(Glu) + L-Glutamate + ATP <=> L-Glutamyl-tRNA(Glu) + Diphosphate + AMP (R05578, EC 6.1.1.17). Catalysed by glutamyl-tRNA synthetase: KG111_05090.
2) L-Glutamyl-tRNA(Glu) => (S)-4-Amino-5-oxopentanoate. Reaction R04109 (KG111_01920), as in step 1 of module M00926.
3) (S)-4-Amino-5-oxopentanoate => 5-Aminolevulinate. Reaction R02272 (hemL), as in step 2 of module M00926.
4) 5-Aminolevulinate => Porphobilinogen. Reaction R00036 (hemB), as in step 3 of module M00926.
5) Porphobilinogen => Hydroxymethylbilane. Reaction R00084 (hemC), as in step 4 of module M00926.
6) Hydroxymethylbilane => Uroporphyrinogen III. Reaction R03165 (KG111_00665, KG111_01930), as in step 5 of module M00926.
7) Uroporphyrinogen III => Coproporphyrinogen III. Reaction R03197 (hemE), as in step 6 of module M00926.
8) Coproporphyrinogen III => Protoporphyrinogen IX. Reaction R03220 or R06895. No gene is listed for this step.
9) Protoporphyrinogen IX => Protoporphyrin. Protoporphyrinogen IX + 3 Oxygen <=> Protoporphyrin + 3 Hydrogen peroxide (R03222, EC 1.3.3.4). Catalysed by protoporphyrinogen/coproporphyrinogen III oxidase: KG111_03395.
10) Protoporphyrin => Heme. Protoporphyrin + Fe2+ <=> Heme + 2 H+ (R00310, EC 4.98.1.1). Catalysed by protoporphyrin/coproporphyrin ferrochelatase: KG111_10410.

[Riboflavin biosynthesis, plants and bacteria, GTP => riboflavin/FMN/FAD (module M00125, partly present)]
1) GTP => 2,5-Diamino-6-(5-phospho-D-ribosylamino)pyrimidin-4(3H)-one. GTP + 4 H2O <=> Formate + 2,5-Diamino-6-(5-phospho-D-ribosylamino)pyrimidin-4(3H)-one + 2 Orthophosphate (R00425, EC 3.5.4.25). Catalysed by 3,4-dihydroxy 2-butanone 4-phosphate synthase / GTP cyclohydrolase II: KG111_10050.
2) 2,5-Diamino-6-(5-phospho-D-ribosylamino)pyrimidin-4(3H)-one => 5-Amino-6-(5'-phosphoribosylamino)uracil. 2,5-Diamino-6-(5-phospho-D-ribosylamino)pyrimidin-4(3H)-one + H2O <=> 5-Amino-6-(5'-phosphoribosylamino)uracil + Ammonia (R03459, EC 3.5.4.26). Catalysed by diaminohydroxyphosphoribosylaminopyrimidine deaminase / 5-amino-6-(5-phosphoribosylamino)uracil reductase: ribD (KG111_10060).
3) 5-Amino-6-(5'-phosphoribosylamino)uracil => 5-Amino-6-(5'-phospho-D-ribitylamino)uracil. 5-Amino-6-(5'-phospho-D-ribitylamino)uracil + NADP+ <=> 5-Amino-6-(5'-phosphoribosylamino)uracil + NADPH + H+ (R03458, EC 1.1.1.193). Catalysed by diaminohydroxyphosphoribosylaminopyrimidine deaminase / 5-amino-6-(5-phosphoribosylamino)uracil reductase: ribD.
4) 5-Amino-6-(5'-phospho-D-ribitylamino)uracil => 5-Amino-6-(1-D-ribitylamino)uracil. Reaction R07280. No gene is listed for this step.
5) New starting compound: D-Ribulose 5-phosphate => L-3,4-Dihydroxybutan-2-one 4-phosphate. D-Ribulose 5-phosphate <=> L-3,4-Dihydroxybutan-2-one 4-phosphate + Formate (R07281, EC 4.1.99.12). Catalysed by 3,4-dihydroxy 2-butanone 4-phosphate synthase / GTP cyclohydrolase II: KG111_10050.
6) 5-Amino-6-(1-D-ribitylamino)uracil + L-3,4-Dihydroxybutan-2-one 4-phosphate => 6,7-Dimethyl-8-(D-ribityl)lumazine. 5-Amino-6-(1-D-ribitylamino)uracil + L-3,4-Dihydroxybutan-2-one 4-phosphate <=> 6,7-Dimethyl-8-(D-ribityl)lumazine + 2 H2O + Orthophosphate (R04457, EC 2.5.1.78). Catalysed by 6,7-dimethyl-8-ribityllumazine synthase: KG111_10045.
7) 6,7-Dimethyl-8-(D-ribityl)lumazine => Riboflavin. 2 6,7-Dimethyl-8-(D-ribityl)lumazine <=> Riboflavin + 5-Amino-6-(1-D-ribitylamino)uracil (R00066, EC 2.5.1.9). Catalysed by riboflavin synthase: KG111_10055.
8) Riboflavin => FMN. ATP + Riboflavin <=> ADP + FMN (R00549, EC 2.7.1.26). Catalysed by riboflavin kinase / FMN adenylyltransferase: KG111_11310.
9) FMN => FAD. ATP + FMN <=> Diphosphate + FAD (R00161, EC 2.7.7.2). Catalysed by riboflavin kinase / FMN adenylyltransferase: KG111_11310.

[Cobalamin biosynthesis, cobyrinate a,c-diamide => cobalamin (module M00122, partly present)]
1) Cob(II)yrinate a,c diamide => Adenosyl cobyrinate a,c diamide. 2 ATP + 2 Cob(II)yrinate a,c diamide + [Reduced NADPH---hemoprotein reductase] <=> 2 Triphosphate + 2 Adenosyl cobyrinate a,c diamide + [Oxidized NADPH---hemoprotein reductase] (R12184, EC 2.5.1.17). Catalysed by cob(I)alamin adenosyltransferase: KG111_11480.
2) Adenosyl cobyrinate a,c diamide => Adenosyl cobyrinate hexaamide. Reaction R05225. No gene is listed for this step.
3) Adenosyl cobyrinate hexaamide => Adenosyl cobinamide. Reaction R07302. No gene is listed for this step.
4) Adenosyl cobinamide => Adenosyl cobinamide phosphate. Adenosyl cobinamide + ATP <=> Adenosyl cobinamide phosphate + ADP (R05221, EC 2.7.1.156). Catalysed by adenosylcobinamide kinase / adenosylcobinamide-phosphate guanylyltransferase: KG111_06315. Alternatively: Adenosyl cobinamide + GTP <=> Adenosyl cobinamide phosphate + GDP (R06558, EC 2.7.1.156). Catalysed by adenosylcobinamide kinase / adenosylcobinamide-phosphate guanylyltransferase: KG111_06315.
5) Adenosyl cobinamide phosphate => Adenosine-GDP-cobinamide. Adenosyl cobinamide phosphate + GTP <=> Adenosine-GDP-cobinamide + Diphosphate (R05222, EC 2.7.7.62). Catalysed by adenosylcobinamide kinase / adenosylcobinamide-phosphate guanylyltransferase: KG111_06315.
6) New starting compound: Dimethylbenzimidazole => N1-(5-Phospho-alpha-D-ribosyl)-5,6-dimethylbenzimidazole. Nicotinate D-ribonucleotide + Dimethylbenzimidazole <=> Nicotinate + N1-(5-Phospho-alpha-D-ribosyl)-5,6-dimethylbenzimidazole + H+ (R04148, EC 2.4.2.21). Catalysed by nicotinate-nucleotide--dimethylbenzimidazole phosphoribosyltransferase: cobT (KG111_06325).
7) N1-(5-Phospho-alpha-D-ribosyl)-5,6-dimethylbenzimidazole => alpha-Ribazole. N1-(5-Phospho-alpha-D-ribosyl)-5,6-dimethylbenzimidazole + H2O <=> alpha-Ribazole + Orthophosphate (R04594, EC 3.1.3.73). Catalysed by ribonuclease H / adenosylcobalamin/alpha-ribazole phosphatase: KG111_06300.
8) Adenosine-GDP-cobinamide + alpha-Ribazole => Cobamide coenzyme. Cobamide coenzyme + GMP <=> Adenosine-GDP-cobinamide + alpha-Ribazole (R05223, EC 2.7.8.26). Catalysed by adenosylcobinamide-GDP ribazoletransferase: KG111_06320.

[Tetrahydrofolate biosynthesis, mediated by ribA and trpF, GTP => THF (module M00840, partly present)]
1) GTP => 2,5-Diamino-6-(5-phospho-D-ribosylamino)pyrimidin-4(3H)-one. Reaction R00425 (KG111_10050), as in step 1 of module M00125.
2) 2,5-Diamino-6-(5-phospho-D-ribosylamino)pyrimidin-4(3H)-one => Dihydroneopterin phosphate. Reaction R11072. No gene is listed for this step.
3) Dihydroneopterin phosphate => 7,8-Dihydroneopterin. Reaction R04621. No gene is listed for this step.
4) 7,8-Dihydroneopterin => 6-(Hydroxymethyl)-7,8-dihydropterin. 7,8-Dihydroneopterin <=> Glycolaldehyde + 6-(Hydroxymethyl)-7,8-dihydropterin (R03504, EC 4.1.2.25). Catalysed by 7,8-dihydroneopterin aldolase/epimerase/oxygenase: folB (KG111_01715).
5) 6-(Hydroxymethyl)-7,8-dihydropterin => 6-Hydroxymethyl-7,8-dihydropterin diphosphate. ATP + 6-(Hydroxymethyl)-7,8-dihydropterin <=> AMP + 6-Hydroxymethyl-7,8-dihydropterin diphosphate (R03503, EC 2.7.6.3). Catalysed by 2-amino-4-hydroxy-6-hydroxymethyldihydropteridine diphosphokinase: folK (KG111_01720).
6) From the product of step 4: 6-(Hydroxymethyl)-7,8-dihydropterin => Dihydropteroate. 6-(Hydroxymethyl)-7,8-dihydropterin + 4-Aminobenzoate <=> Dihydropteroate + H2O (R03066, EC 2.5.1.15). Catalysed by dihydropteroate synthase: folP (KG111_01710), folP (KG111_15515).
7) From the product of step 5: 6-Hydroxymethyl-7,8-dihydropterin diphosphate => Dihydropteroate. 6-Hydroxymethyl-7,8-dihydropterin diphosphate + 4-Aminobenzoate <=> Diphosphate + Dihydropteroate (R03067, EC 2.5.1.15). Catalysed by dihydropteroate synthase: folP.
8) Dihydropteroate => Dihydrofolate. ATP + Dihydropteroate + L-Glutamate <=> ADP + Orthophosphate + Dihydrofolate (R02237, EC 6.3.2.12, 6.3.2.17). Catalysed by dihydrofolate synthase / folylpolyglutamate synthase: KG111_12820.
9) Dihydrofolate <=> Tetrahydrofolate. Tetrahydrofolate + NAD+ <=> Dihydrofolate + NADH + H+ (R00936, EC 1.5.1.3). Catalysed by dihydrofolate reductase: KG111_07345. Alternatively: Tetrahydrofolate + NADP+ <=> Dihydrofolate + NADPH + H+ (R00939, EC 1.5.1.3). Catalysed by dihydrofolate reductase: KG111_07345.

[De novo pyrimidine biosynthesis, glutamine (+ PRPP) => UMP (module M00051, partly present)]
1) L-Glutamine => Carbamoyl phosphate. 2 ATP + L-Glutamine + HCO3- + H2O <=> 2 ADP + Orthophosphate + L-Glutamate + Carbamoyl phosphate (R00575, EC 6.3.5.5). Catalysed by carbamoyl-phosphate synthase large subunit: carB (KG111_08140); carbamoyl-phosphate synthase small subunit: carA (KG111_08135).
2) Carbamoyl phosphate => N-Carbamoyl-L-aspartate. Carbamoyl phosphate + L-Aspartate <=> Orthophosphate + N-Carbamoyl-L-aspartate (R01397, EC 2.1.3.2). Catalysed by aspartate carbamoyltransferase catalytic subunit: KG111_08125.
3) N-Carbamoyl-L-aspartate => (S)-Dihydroorotate. (S)-Dihydroorotate + H2O <=> N-Carbamoyl-L-aspartate (R01993, EC 3.5.2.3). Catalysed by dihydroorotase: KG111_08130.
4) (S)-Dihydroorotate => Orotate. (S)-Dihydroorotate + Quinone <=> Orotate + Hydroquinone (R01868, EC 1.3.5.2). Catalysed by dihydroorotate dehydrogenase: KG111_08145.
5) Orotate + 5-Phospho-alpha-D-ribose 1-diphosphate => Orotidine 5'-phosphate. Orotidine 5'-phosphate + Diphosphate <=> Orotate + 5-Phospho-alpha-D-ribose 1-diphosphate (R01870, EC 2.4.2.10). Catalysed by orotate phosphoribosyltransferase: pyrE (KG111_16305).
6) Orotidine 5'-phosphate => UMP. Orotidine 5'-phosphate <=> UMP + CO2 (R00965, EC 4.1.1.23). Catalysed by orotidine-5'-phosphate decarboxylase: pyrF (KG111_08150).

[Menaquinone biosynthesis, chorismate (+ polyprenyl-PP) => menaquinol (module M00116, partly present)]
1) Chorismate <=> Isochorismate. Reaction R01717. No gene is listed for this step.
2) Isochorismate => 2-Succinyl-5-enolpyruvyl-6-hydroxy-3-cyclohexene-1-carboxylate. Isochorismate + 2-Oxoglutarate <=> 2-Succinyl-5-enolpyruvyl-6-hydroxy-3-cyclohexene-1-carboxylate + CO2 (R08165, EC 2.2.1.9). Catalysed by 2-succinyl-5-enolpyruvyl-6-hydroxy-3-cyclohexene-1-carboxylate synthase: menD (KG111_02010).
3) 2-Succinyl-5-enolpyruvyl-6-hydroxy-3-cyclohexene-1-carboxylate => (1R,6R)-6-Hydroxy-2-succinylcyclohexa-2,4-diene-1-carboxylate. Reaction R08166. No gene is listed for this step.
4) (1R,6R)-6-Hydroxy-2-succinylcyclohexa-2,4-diene-1-carboxylate => 2-Succinylbenzoate. 2-Succinylbenzoate + H2O <=> (1R,6R)-6-Hydroxy-2-succinylcyclohexa-2,4-diene-1-carboxylate (R04031, EC 4.2.1.113). Catalysed by o-succinylbenzoate synthase: KG111_02005.
5) 2-Succinylbenzoate => 2-Succinylbenzoyl-CoA. ATP + 2-Succinylbenzoate + CoA <=> AMP + Diphosphate + 2-Succinylbenzoyl-CoA (R04030, EC 6.2.1.26). Catalysed by o-succinylbenzoate---CoA ligase: KG111_02000.
6) 2-Succinylbenzoyl-CoA => 1,4-Dihydroxy-2-naphthoyl-CoA. 2-Succinylbenzoyl-CoA <=> 1,4-Dihydroxy-2-naphthoyl-CoA + H2O (R07263, EC 4.1.3.36). Catalysed by naphthoate synthase: KG111_17010.
7) 1,4-Dihydroxy-2-naphthoyl-CoA => 1,4-Dihydroxy-2-naphthoate. Reaction R07262. No gene is listed for this step.
8) 1,4-Dihydroxy-2-naphthoate + all-trans-Polyprenyl diphosphate => Demethylmenaquinol. all-trans-Polyprenyl diphosphate + 1,4-Dihydroxy-2-naphthoate <=> Demethylmenaquinol + Diphosphate + CO2 (R10757, EC 2.5.1.74). Catalysed by 1,4-dihydroxy-2-naphthoate polyprenyltransferase: KG111_01995.
9) Demethylmenaquinol => Menaquinol. Demethylmenaquinol + S-Adenosyl-L-methionine <=> Menaquinol + S-Adenosyl-L-homocysteine (R09736, EC 2.1.1.163). Catalysed by demethylmenaquinone methyltransferase / 2-methoxy-6-polyprenyl-1,4-benzoquinol methylase: KG111_02030.

[NAD biosynthesis, tryptophan => quinolinate => NAD (module M00912, partly present)]
1) L-Tryptophan => L-Formylkynurenine. L-Tryptophan + Oxygen <=> L-Formylkynurenine (R00678, EC 1.13.11.11). Catalysed by tryptophan 2,3-dioxygenase: KG111_05450.
2) L-Formylkynurenine => L-Kynurenine. Reaction R01959. No gene is listed for this step.
3) L-Kynurenine => 3-Hydroxy-L-kynurenine. Reaction R01960. No gene is listed for this step.
4) 3-Hydroxy-L-kynurenine => 3-Hydroxyanthranilate. 3-Hydroxy-L-kynurenine + H2O <=> 3-Hydroxyanthranilate + L-Alanine (R02668, EC 3.7.1.3). Catalysed by kynureninase: KG111_08245.
5) 3-Hydroxyanthranilate => 2-Amino-3-carboxymuconate semialdehyde. Reaction R02665. No gene is listed for this step.
6) 2-Amino-3-carboxymuconate semialdehyde => Quinolinate. Quinolinate + H2O <=> 2-Amino-3-carboxymuconate semialdehyde (R04293). Non-enzymatic.
7) Quinolinate => Nicotinate D-ribonucleotide. Reaction R03348 (nadC), as in step 3 of module M00115.
8) Nicotinate D-ribonucleotide => Deamino-NAD+. Reaction R03005 (nadD), as in step 4 of module M00115.
9) Deamino-NAD+ => NAD+. Reaction R00257 (KG111_06640), as in step 5 of module M00115.

[Pantothenate biosynthesis, valine/L-aspartate => pantothenate (module M00119, partly present)]
1) L-Valine <=> 3-Methyl-2-oxobutanoic acid. L-Valine + 2-Oxoglutarate <=> 3-Methyl-2-oxobutanoic acid + L-Glutamate (R01214, EC 2.6.1.42). Catalysed by branched-chain amino acid aminotransferase: KG111_04690, KG111_07630.
2) 3-Methyl-2-oxobutanoic acid => 2-Dehydropantoate. 5,10-Methylenetetrahydrofolate + 3-Methyl-2-oxobutanoic acid + H2O <=> Tetrahydrofolate + 2-Dehydropantoate (R01226, EC 2.1.2.11). Catalysed by 3-methyl-2-oxobutanoate hydroxymethyltransferase: panB (KG111_06635).
3) 2-Dehydropantoate => (R)-Pantoate. Reaction R02472. No gene is listed for this step.
4) New starting compound: L-Aspartate => beta-Alanine. L-Aspartate <=> beta-Alanine + CO2 (R00489, EC 4.1.1.11). Catalysed by aspartate 1-decarboxylase: KG111_01765.
5) (R)-Pantoate + beta-Alanine => Pantothenate. ATP + (R)-Pantoate + beta-Alanine <=> AMP + Diphosphate + Pantothenate (R02473, EC 6.3.2.1). Catalysed by pantoate--beta-alanine ligase: panC (KG111_01760).

[Molybdenum cofactor biosynthesis, GTP => molybdenum cofactor (module M00880, partly present)]
1) GTP => (8S)-3',8-Cyclo-7,8-dihydroguanosine 5'-triphosphate. GTP + S-Adenosyl-L-methionine + Reduced acceptor <=> (8S)-3',8-Cyclo-7,8-dihydroguanosine 5'-triphosphate + 5'-Deoxyadenosine + L-Methionine + Acceptor (R09394, EC 4.1.99.22). Catalysed by GTP 3',8-cyclase: moaA (KG111_08930).
2) (8S)-3',8-Cyclo-7,8-dihydroguanosine 5'-triphosphate => Precursor Z. (8S)-3',8-Cyclo-7,8-dihydroguanosine 5'-triphosphate + H2O <=> Precursor Z + Diphosphate (R11372, EC 4.6.1.17). Catalysed by cyclic pyranopterin monophosphate synthase: moaC (KG111_02745).
3) Precursor Z => Molybdopterin. Precursor Z + 2 Thiocarboxy-[sulfur-carrier protein] <=> Molybdopterin + 2 Sulfur-carrier protein (R09395, EC 2.8.1.12). Catalysed by molybdopterin synthase catalytic subunit: KG111_12270.
4) Molybdopterin => Adenylated molybdopterin. Reaction R09726. No gene is listed for this step.
5) Adenylated molybdopterin => Molybdoenzyme molybdenum cofactor. Adenylated molybdopterin + Molybdate <=> Molybdoenzyme molybdenum cofactor + AMP + H2O (R09735, EC 2.10.1.1). Catalysed by molybdopterin molybdotransferase: KG111_02740, KG111_05550.

[C1-unit interconversion, prokaryotes (module M00140, partly present)]
1) Tetrahydrofolate => 5,10-Methylenetetrahydrofolate. 5,10-Methylenetetrahydrofolate + Glycine + H2O <=> Tetrahydrofolate + L-Serine (R00945, EC 2.1.2.1). Catalysed by glycine hydroxymethyltransferase: KG111_07545.
2) 5,10-Methylenetetrahydrofolate <=> 5,10-Methenyltetrahydrofolate. 5,10-Methylenetetrahydrofolate + NADP+ <=> 5,10-Methenyltetrahydrofolate + NADPH (R01220, EC 1.5.1.5). Catalysed by methylenetetrahydrofolate dehydrogenase (NADP+) / methenyltetrahydrofolate cyclohydrolase: KG111_14480.
3) 5,10-Methenyltetrahydrofolate <=> 10-Formyltetrahydrofolate. 5,10-Methenyltetrahydrofolate + H2O <=> 10-Formyltetrahydrofolate + H+ (R01655, EC 3.5.4.9). Catalysed by methylenetetrahydrofolate dehydrogenase (NADP+) / methenyltetrahydrofolate cyclohydrolase: KG111_14480.
4) 10-Formyltetrahydrofolate => Tetrahydrofolate. Reaction R00943. No gene is listed for this step.

[Further reactions]
- Malonyl-[acp] methyl ester => 3-Ketoglutaryl-[acp] methyl ester. Malonyl-[acp] methyl ester + Malonyl-[acyl-carrier protein] <=> 3-Ketoglutaryl-[acp] methyl ester + CO2 + Acyl-carrier protein (R10115, EC 2.3.1.179). Catalysed by 3-oxoacyl-[acyl-carrier-protein] synthase II: KG111_06175.
- 3-Ketoglutaryl-[acp] methyl ester => 3-Hydroxyglutaryl-[acp] methyl ester. 3-Ketoglutaryl-[acp] methyl ester + NADPH + H+ <=> 3-Hydroxyglutaryl-[acp] methyl ester + NADP+ (R10116, EC 1.1.1.100). Catalysed by 3-oxoacyl-[acyl-carrier protein] reductase: KG111_08360, KG111_08920, fabG (KG111_08950), KG111_10260, fabG (KG111_13345).
- Glutaryl-[acp] methyl ester => 3-Ketopimeloyl-[acp] methyl ester. Glutaryl-[acp] methyl ester + Malonyl-[acyl-carrier protein] <=> 3-Ketopimeloyl-[acp] methyl ester + CO2 + Acyl-carrier protein (R10119, EC 2.3.1.179). Catalysed by 3-oxoacyl-[acyl-carrier-protein] synthase II: KG111_06175.
- 3-Ketopimeloyl-[acp] methyl ester => 3-Hydroxypimeloyl-[acp] methyl ester. 3-Ketopimeloyl-[acp] methyl ester + NADPH + H+ <=> 3-Hydroxypimeloyl-[acp] methyl ester + NADP+ (R10120, EC 1.1.1.100). Catalysed by 3-oxoacyl-[acyl-carrier protein] reductase: KG111_08360, KG111_08920, fabG, KG111_10260.
- Thiamin monophosphate => Thiamin diphosphate. ATP + Thiamin monophosphate <=> ADP + Thiamin diphosphate (R00617, EC 2.7.4.16). Catalysed by thiamine-monophosphate kinase: KG111_05180.
- 2-Methoxy-6-all-trans-polyprenyl-1,4-benzoquinol => 5-Methoxy-2-methyl-3-(all-trans-polyprenyl)benzene-1,4-diol. S-Adenosyl-L-methionine + 2-Methoxy-6-all-trans-polyprenyl-1,4-benzoquinol <=> S-Adenosyl-L-homocysteine + 5-Methoxy-2-methyl-3-(all-trans-polyprenyl)benzene-1,4-diol (R09737, EC 2.1.1.201). Catalysed by demethylmenaquinone methyltransferase / 2-methoxy-6-polyprenyl-1,4-benzoquinol methylase: KG111_02030.
- D-Fructose 6-phosphate => D-Mannose 6-phosphate. D-Mannose 6-phosphate <=> D-Fructose 6-phosphate (R00772, EC 5.3.1.8). Catalysed by mannose-6-phosphate isomerase: manA (KG111_15555).
- D-Glucose 1-phosphate => UDP-glucose. UTP + D-Glucose 1-phosphate <=> Diphosphate + UDP-glucose (R00289, EC 2.7.7.9). Catalysed by UTP--glucose-1-phosphate uridylyltransferase: KG111_02735.
- UDP-glucose => UDP-glucuronate. UDP-glucose + H2O + 2 NAD+ <=> UDP-glucuronate + 2 NADH + 2 H+ (R00286, EC 1.1.1.22). Catalysed by UDPglucose 6-dehydrogenase: KG111_15580.
- 2-Oxo-3-hydroxy-4-phosphobutanoate <=> O-Phospho-4-hydroxy-L-threonine. O-Phospho-4-hydroxy-L-threonine + 2-Oxoglutarate <=> 2-Oxo-3-hydroxy-4-phosphobutanoate + L-Glutamate (R05085, EC 2.6.1.52). Catalysed by phosphoserine aminotransferase: KG111_02435.
- Pyridoxine phosphate => Pyridoxal phosphate. Pyridoxine phosphate + Oxygen <=> Hydrogen peroxide + Pyridoxal phosphate (R00278, EC 1.4.3.5). Catalysed by pyridoxamine 5'-phosphate oxidase: pdxH (KG111_02485).
- (2S)-2-Phospholactate => (2S)-Lactyl-2-diphospho-5'-guanosine. (2S)-2-Phospholactate + GTP <=> (2S)-Lactyl-2-diphospho-5'-guanosine + Diphosphate (R09397, EC 2.7.7.68). Catalysed by 2-phospho-L-lactate/phosphoenolpyruvate guanylyltransferase: cofC (KG111_05145).
- (2S)-Lactyl-2-diphospho-5'-guanosine + 7,8-Didemethyl-8-hydroxy-5-deazariboflavin => Coenzyme F420-0. 7,8-Didemethyl-8-hydroxy-5-deazariboflavin + (2S)-Lactyl-2-diphospho-5'-guanosine <=> Coenzyme F420-0 + GMP (R09398, EC 2.7.8.28). Catalysed by LPPG:FO 2-phospho-L-lactate transferase: KG111_04145.
- 6-Amino-6-deoxyfutalosine => Futalosine. 6-Amino-6-deoxyfutalosine + H2O <=> Futalosine + Ammonia (R10695, EC 3.5.4.40). Catalysed by aminodeoxyfutalosine deaminase: KG111_13045.
- 3-Aminopropanal => beta-Alanine. 3-Aminopropanal + NAD+ + H2O <=> beta-Alanine + NADH + H+ (R00904, EC 1.2.1.3). Catalysed by aldehyde dehydrogenase (NAD+): KG111_02640, KG111_03705, KG111_14665.
- D-Ribose 5-phosphate + D-Glyceraldehyde 3-phosphate + L-Glutamine => Pyridoxal phosphate. D-Ribose 5-phosphate + D-Glyceraldehyde 3-phosphate + L-Glutamine <=> Pyridoxal phosphate + L-Glutamate + 3 H2O + Orthophosphate (R10089, EC 4.3.3.6). Catalysed by pyridoxal 5'-phosphate synthase pdxS subunit: pdxS (KG111_07925); pyridoxal 5'-phosphate synthase pdxT subunit: pdxT (KG111_07930).
- Chorismate => 4-Amino-4-deoxychorismate. Chorismate + L-Glutamine <=> 4-Amino-4-deoxychorismate + L-Glutamate (R01716, EC 2.6.1.85). Catalysed by para-aminobenzoate synthetase: KG111_00585.
- Heme => Heme O. Heme + H2O + trans,trans-Farnesyl diphosphate <=> Heme O + Diphosphate (R07411, EC 2.5.1.141). Catalysed by heme o synthase: KG111_08770.
- Heme O => Heme A. Heme O + H2O + 2 Acceptor <=> Heme A + 2 Reduced acceptor (R07412, EC 1.17.99.9). Catalysed by heme a synthase: KG111_08780.
- GTP => 7,8-Dihydroneopterin 3'-triphosphate. GTP + H2O <=> 7,8-Dihydroneopterin 3'-triphosphate + Formate (R00424, EC 3.5.4.16). Catalysed by GTP cyclohydrolase IA: folE (KG111_01670).
- NAD+ => NADP+. ATP + NAD+ <=> ADP + NADP+ (R00104, EC 2.7.1.23). Catalysed by NAD+ kinase: KG111_09885.
- Dihydrofolate <=> Folate. Dihydrofolate + NAD+ <=> Folate + NADH + H+ (R02235, EC 1.5.1.3). Catalysed by dihydrofolate reductase: KG111_07345.
- Folate => Tetrahydrofolate. Tetrahydrofolate + 2 NAD+ <=> Folate + 2 NADH + 2 H+ (R00937, EC 1.5.1.3). Catalysed by dihydrofolate reductase: KG111_07345.
- Tetrahydrofolate <=> THF-L-glutamate. ATP + Tetrahydrofolate + L-Glutamate <=> ADP + Orthophosphate + THF-L-glutamate (R00942, EC 6.3.2.17). Catalysed by dihydrofolate synthase / folylpolyglutamate synthase: KG111_12820.
- Folate => Tetrahydrofolate. Tetrahydrofolate + 2 NADP+ <=> Folate + 2 NADPH + 2 H+ (R00940, EC 1.5.1.3). Catalysed by dihydrofolate reductase: KG111_07345.
- Dihydrofolate <=> Folate. Dihydrofolate + NADP+ <=> Folate + NADPH + H+ (R02236, EC 1.5.1.3). Catalysed by dihydrofolate reductase: KG111_07345.
- Enzyme N6-(dihydrolipoyl)lysine <=> Enzyme N6-(lipoyl)lysine. Enzyme N6-(dihydrolipoyl)lysine + NAD+ <=> Enzyme N6-(lipoyl)lysine + NADH + H+ (R07618, EC 1.8.1.4). Catalysed by dihydrolipoyl dehydrogenase: lpdA (KG111_03830).
- Pyridoxal <=> Pyridoxal phosphate. ATP + Pyridoxal <=> ADP + Pyridoxal phosphate (R00174, EC 2.7.1.35). Catalysed by pyridoxine kinase: pdxY (KG111_03450).
- L-Methionine => S-Adenosyl-L-methionine. Orthophosphate + Diphosphate + S-Adenosyl-L-methionine <=> ATP + L-Methionine + H2O (R00177, EC 2.5.1.6). Catalysed by S-adenosylmethionine synthetase: metK (KG111_08180).
- Nicotinamide => Nicotinate. Nicotinamide + H2O <=> Nicotinate + Ammonia (R01268, EC 3.5.1.19). Catalysed by nicotinamidase/pyrazinamidase: KG111_07460.
- Cob(I)alamin => Cobamide coenzyme. ATP + Cob(I)alamin <=> Triphosphate + Cobamide coenzyme (R01492, EC 2.5.1.17). Catalysed by cob(I)alamin adenosyltransferase: KG111_11480.
- Pyridoxine <=> Pyridoxine phosphate. ATP + Pyridoxine <=> ADP + Pyridoxine phosphate (R01909, EC 2.7.1.35). Catalysed by pyridoxine kinase: pdxY.
- 3-(4-Hydroxyphenyl)pyruvate => Homogentisate. 3-(4-Hydroxyphenyl)pyruvate + Oxygen <=> Homogentisate + CO2 (R02521, EC 1.13.11.27). Catalysed by 4-hydroxyphenylpyruvate dioxygenase: hppD (KG111_17090).
- L-Cysteine => [Enzyme]-S-sulfanylcysteine. [Enzyme]-cysteine + L-Cysteine <=> [Enzyme]-S-sulfanylcysteine + L-Alanine (R07460, EC 2.8.1.7). Catalysed by cysteine desulfurase: KG111_04400, KG111_11195.
- 7,8-Dihydrobiopterin => Tetrahydrobiopterin. Tetrahydrobiopterin + NADP+ <=> 7,8-Dihydrobiopterin + NADPH + H+ (R11765, EC 1.5.1.3). Catalysed by dihydrofolate reductase: KG111_07345.
- THF-polyglutamate <=> THF-polyglutamate. ATP + THF-polyglutamate(n) + L-Glutamate <=> ADP + Orthophosphate + THF-polyglutamate(n+1) (R04241, EC 6.3.2.17). Catalysed by dihydrofolate synthase / folylpolyglutamate synthase: KG111_12820.

[Modules complete in this genome]
- Adenine ribonucleotide biosynthesis, IMP => ADP,ATP (M00049)
- Pyrimidine ribonucleotide biosynthesis, UMP => UDP/UTP,CDP/CTP (M00052)
- NAD biosynthesis, aspartate => quinolinate => NAD (M00115)
- Coenzyme A biosynthesis, pantothenate => CoA (M00120)
- Siroheme biosynthesis, glutamyl-tRNA => siroheme (M00846)
- Lipoic acid biosynthesis, plants and bacteria, octanoyl-ACP => dihydrolipoyl-E2/H (M00881)
- Heme biosynthesis, bacteria, glutamyl-tRNA => coproporphyrin III => heme (M00926)
- Pyridoxal phosphate biosynthesis, R5P + glyceraldehyde-3P + glutamine => pyridoxal-P (M00916)
